# Metabolic pathways - Hymenobacter qilianensis (part 4 of 5)
KEGG pathway hqi01100
Organism: Hymenobacter qilianensis (Prokaryotes > Bacteria > Bacteroidota > Hymenobacter)
The steps and any description are KEGG's general ones. This genome's genes are matched to them by orthology.

[Further reactions]
* Ammonia <=> L-Glutamine. ATP + L-Glutamate + Ammonia <=> ADP + Orthophosphate + L-Glutamine (R00253, EC 6.3.1.2). Catalysed by glutamine synthetase: H9L05_15985.
* L-Arginine <=> L-Ornithine + Urea. L-Arginine + H2O <=> L-Ornithine + Urea (R00551, EC 3.5.3.1). Catalysed by arginase: rocF (H9L05_12975).
* D-Mannonate <=> 2-Dehydro-3-deoxy-D-gluconate. D-Mannonate <=> 2-Dehydro-3-deoxy-D-gluconate + H2O (R05606, EC 4.2.1.8). Catalysed by mannonate dehydratase: uxuA (H9L05_04685), uxuA (H9L05_06060).
* L-Tyrosine <=> 3-(4-Hydroxyphenyl)pyruvate. L-Tyrosine + 2-Oxoglutarate <=> 3-(4-Hydroxyphenyl)pyruvate + L-Glutamate (R00734, EC 2.6.1.1, 2.6.1.9). Catalysed by aspartate aminotransferase: H9L05_01575, H9L05_03510, H9L05_13600; histidinol-phosphate aminotransferase: hisC.
* Homogentisate <=> 4-Maleylacetoacetate. Homogentisate + Oxygen <=> 4-Maleylacetoacetate (R02519, EC 1.13.11.5). Catalysed by homogentisate 1,2-dioxygenase: H9L05_08300.
* 4-Fumarylacetoacetate <=> Acetoacetate + Fumarate. Acetoacetate + Fumarate <=> 4-Fumarylacetoacetate + H2O (R01364, EC 3.7.1.2). Catalysed by fumarylacetoacetase: fahA (H9L05_18565).
* Propanoyl-CoA <=> Propenoyl-CoA. Electron-transferring flavoprotein + Propanoyl-CoA <=> Reduced electron-transferring flavoprotein + Propenoyl-CoA (R04432, EC 1.3.8.1). Catalysed by butyryl-CoA dehydrogenase: H9L05_09905.
* O-Phospho-L-homoserine <=> L-Threonine. O-Phospho-L-homoserine + H2O <=> L-Threonine + Orthophosphate (R01466, EC 4.2.3.1). Catalysed by threonine synthase: H9L05_02965, thrC (H9L05_06505).
* L-Ribulose 5-phosphate <=> D-Xylulose 5-phosphate (R05850, EC 5.1.3.4). Catalysed by L-ribulose-5-phosphate 4-epimerase: H9L05_20430.
* D-Tagaturonate <=> D-Altronate. D-Altronate + NAD+ <=> D-Tagaturonate + NADH + H+ (R02555, EC 1.1.1.58). Catalysed by tagaturonate reductase: H9L05_15035.
* D-Altronate <=> 2-Dehydro-3-deoxy-D-gluconate. D-Altronate <=> 2-Dehydro-3-deoxy-D-gluconate + H2O (R01540, EC 4.2.1.7). Catalysed by altronate hydrolase: H9L05_15040.
* 4'-Dephosphorylated 1-PEtN-KDO-lipid A <=> H. pylori KDO-lipid A. 4'-Dephosphorylated 1-PEtN-KDO-lipid A + H2O <=> H. pylori KDO-lipid A + (R)-3-(Tetradecanoyloxy)hexadecanoic acid (R12204, EC 3.1.1.-). Catalysed by lipid A 3-O-deacylase: H9L05_07625.
* L-Serine <=> Pyruvate. L-Serine <=> Pyruvate + Ammonia (R00220, EC 4.3.1.17, 4.3.1.19). Catalysed by L-serine dehydratase: sdaAA (H9L05_05275), sdaAB (H9L05_16870); threonine dehydratase: ilvA.
* 3-Aminopropanal <=> beta-Alanine. 3-Aminopropanal + NAD+ + H2O <=> beta-Alanine + NADH + H+ (R00904, EC 1.2.1.3). Catalysed by aldehyde dehydrogenase (NAD+): H9L05_08935.
* L-Glutamate + L-Cysteine <=> gamma-L-Glutamyl-L-cysteine. ATP + L-Glutamate + L-Cysteine <=> ADP + Orthophosphate + gamma-L-Glutamyl-L-cysteine (R00894, EC 6.3.2.2). Catalysed by glutamate---cysteine ligase / carboxylate-amine ligase: H9L05_15310.
* L-Histidine <=> Hercynine. L-Histidine + 3 S-Adenosyl-L-methionine + H+ <=> Hercynine + 3 S-Adenosyl-L-homocysteine (R01169, EC 2.1.1.44). Catalysed by L-histidine Nalpha-methyltransferase: H9L05_13610.
* S-Adenosyl-L-homocysteine <=> L-Homocysteine. S-Adenosyl-L-homocysteine + H2O <=> Adenosine + L-Homocysteine (R00192, EC 3.13.2.1). Catalysed by adenosylhomocysteinase: H9L05_10115.
* 1D-myo-Inositol 3-phosphate <=> myo-Inositol. 1D-myo-Inositol 3-phosphate + H2O <=> myo-Inositol + Orthophosphate (R01187, EC 3.1.3.25). Catalysed by myo-inositol-1(or 4)-monophosphatase: H9L05_06775.
* L-Arginine <=> Agmatine. L-Arginine <=> Agmatine + CO2 (R00566, EC 4.1.1.19). Catalysed by arginine decarboxylase: H9L05_12970.
* N4-Acetylaminobutanal <=> 4-Acetamidobutanoate. N4-Acetylaminobutanal + NAD+ + H2O <=> 4-Acetamidobutanoate + NADH + H+ (R05050, EC 1.2.1.3). Catalysed by aldehyde dehydrogenase (NAD+): H9L05_08935.
* (S)-Malate <=> Pyruvate + CO2. (S)-Malate + NADP+ <=> Pyruvate + CO2 + NADPH + H+ (R00216, EC 1.1.1.40). Catalysed by malate dehydrogenase (oxaloacetate-decarboxylating)(NADP+): H9L05_09615.
* (R)-2-Methylmalate <=> 2-Methylmaleate. (R)-2-Methylmalate <=> 2-Methylmaleate + H2O (R03896, EC 4.2.1.35). Catalysed by 3-isopropylmalate/(R)-2-methylmalate dehydratase small subunit: leuD (H9L05_15195).
* 2-Methylmaleate <=> D-erythro-3-Methylmalate. 2-Methylmaleate + H2O <=> D-erythro-3-Methylmalate (R03898, EC 4.2.1.35). Catalysed by 3-isopropylmalate/(R)-2-methylmalate dehydratase small subunit: leuD.
* D-Galactose <=> alpha-D-Galactose (R10619, EC 5.1.3.3). Catalysed by aldose 1-epimerase: H9L05_20420.
* 1-Acyl-sn-glycerol 3-phosphate <=> Phosphatidate. Phosphatidate + CoA <=> 1-Acyl-sn-glycerol 3-phosphate + Acyl-CoA (R02241, EC 2.3.1.51). Catalysed by 1-acyl-sn-glycerol-3-phosphate acyltransferase: H9L05_11940.
* 2,5-Dioxopentanoate <=> 2-Oxoglutarate. 2,5-Dioxopentanoate + NADP+ + H2O <=> 2-Oxoglutarate + NADPH + H+ (R00264, EC 1.2.1.3). Catalysed by aldehyde dehydrogenase (NAD+): H9L05_08935.
* UDP-N-acetyl-D-galactosamine <=> UDP-N-acetyl-D-galactosaminuronic acid. UDP-N-acetyl-D-galactosamine + 2 NAD+ + H2O <=> UDP-N-acetyl-D-galactosaminuronic acid + 2 NADH + 2 H+ (R06894, EC 1.1.1.-). Catalysed by UDP-N-acetyl-D-glucosamine/UDP-N-acetyl-D-galactosamine dehydrogenase: H9L05_07705.
* 3-(Methylthio)propanoate <=> 3-(Methylthio)propanoyl-CoA. ATP + 3-(Methylthio)propanoate + CoA <=> AMP + Diphosphate + 3-(Methylthio)propanoyl-CoA (R10820, EC 6.2.1.44). Catalysed by 3-(methylthio)propionyl---CoA ligase: H9L05_12700.
* 3-Phospho-D-glycerate <=> 3-Phosphonooxypyruvate. 3-Phospho-D-glycerate + NAD+ <=> 3-Phosphonooxypyruvate + NADH + H+ (R01513, EC 1.1.1.95). Catalysed by D-3-phosphoglycerate dehydrogenase / 2-oxoglutarate reductase: serA (H9L05_12515), H9L05_19335.
* Succinate semialdehyde <=> Succinate. Succinate semialdehyde + NAD+ + H2O <=> Succinate + NADH + H+ (R00713, EC 1.2.1.16). Catalysed by succinate-semialdehyde dehydrogenase / glutarate-semialdehyde dehydrogenase: H9L05_19285.
* Succinate semialdehyde <=> Succinate. Succinate semialdehyde + NADP+ + H2O <=> Succinate + NADPH + H+ (R00714, EC 1.2.1.16, 1.2.1.79). Catalysed by succinate-semialdehyde dehydrogenase / glutarate-semialdehyde dehydrogenase: H9L05_19285.
* 3-Methyl-2-oxobutanoic acid + Acetyl-CoA <=> alpha-Isopropylmalate. alpha-Isopropylmalate + CoA <=> Acetyl-CoA + 3-Methyl-2-oxobutanoic acid + H2O (R01213, EC 2.3.3.13). Catalysed by 2-isopropylmalate synthase: H9L05_15185.
* alpha-Isopropylmalate <=> 2-Isopropylmaleate + H2O (R03968, EC 4.2.1.33). Catalysed by 3-isopropylmalate/(R)-2-methylmalate dehydratase small subunit: leuD.
* (2R,3S)-3-Isopropylmalate <=> 2-Isopropylmaleate + H2O (R04001, EC 4.2.1.33). Catalysed by 3-isopropylmalate/(R)-2-methylmalate dehydratase small subunit: leuD.
* Pectin <=> Pectate. Pectin + n H2O <=> n Methanol + Pectate (R02362, EC 3.1.1.11). Catalysed by pectinesterase: H9L05_16095.
* L-Arogenate <=> L-Phenylalanine. L-Arogenate <=> L-Phenylalanine + H2O + CO2 (R00691, EC 4.2.1.51). Catalysed by prephenate dehydratase: H9L05_06910.
* O-Acetyl-L-serine + Hydrogen sulfide <=> L-Cysteine. O-Acetyl-L-serine + Hydrogen sulfide <=> L-Cysteine + Acetate (R00897, EC 2.5.1.47). Catalysed by cysteine synthase: cysK (H9L05_02535).
* Starch <=> D-Glucose 1-phosphate. Starch + Orthophosphate <=> Amylose + D-Glucose 1-phosphate (R02111, EC 2.4.1.1). Catalysed by 4-alpha-glucanotransferase: H9L05_05945; pullulanase: pulA (H9L05_08250).
* Hexadecanoic acid <=> Palmitoyl-CoA. ATP + Hexadecanoic acid + CoA <=> AMP + Palmitoyl-CoA + Diphosphate (R01280, EC 6.2.1.3). Catalysed by long-chain-fatty-acid---CoA ligase: H9L05_04860, H9L05_04865.
* Ubiquinone + NADH + H+ => Ubiquinol + NAD+. Ubiquinone + NADH + H+ + 4 H+ <=> Ubiquinol + NAD+ + 4 H+ (R11945, EC 7.1.1.2). Catalysed by NADH-quinone oxidoreductase subunit A: H9L05_03940; NADH-quinone oxidoreductase subunit B: H9L05_03945; NADH-quinone oxidoreductase subunit C: H9L05_03950; NADH-quinone oxidoreductase subunit D: H9L05_03955; NADH-quinone oxidoreductase subunit E: H9L05_03960; NADH-quinone oxidoreductase subunit G: H9L05_03970; NADH-quinone oxidoreductase subunit H: nuoH (H9L05_03975); NADH-quinone oxidoreductase subunit I: H9L05_03980; NADH-quinone oxidoreductase subunit J: H9L05_03985; NADH-quinone oxidoreductase subunit K: nuoK (H9L05_04025); NADH-quinone oxidoreductase subunit L: nuoL (H9L05_04030); NADH-quinone oxidoreductase subunit N: H9L05_04040.
* D-Ribose 5-phosphate <=> 5-Phospho-alpha-D-ribose 1-diphosphate. ATP + D-Ribose 5-phosphate <=> AMP + 5-Phospho-alpha-D-ribose 1-diphosphate (R01049, EC 2.7.6.1). Catalysed by ribose-phosphate pyrophosphokinase: H9L05_02835.
* 2-Oxoadipate <=> Glutaryl-CoA. 2-Oxoadipate + CoA + NAD+ <=> Glutaryl-CoA + CO2 + NADH + H+ (R01933, EC 1.2.1.-). Catalysed by dihydrolipoyl dehydrogenase: lpdA; 2-oxoglutarate dehydrogenase E2 component (dihydrolipoamide succinyltransferase): odhB, H9L05_18755.
* Malonyl-[acyl-carrier protein] + Hexadecanoyl-[acp] <=> 3-Oxostearoyl-[acp]. Hexadecanoyl-[acp] + Malonyl-[acyl-carrier protein] <=> 3-Oxostearoyl-[acp] + Acyl-carrier protein + CO2 (R07762, EC 2.3.1.179). Catalysed by 3-oxoacyl-[acyl-carrier-protein] synthase II: H9L05_00430, fabF.
* 3-Oxostearoyl-[acp] <=> (3R)-3-Hydroxyoctadecanoyl-[acyl-carrier protein]. 3-Oxostearoyl-[acp] + NADPH + H+ <=> (3R)-3-Hydroxyoctadecanoyl-[acyl-carrier protein] + NADP+ (R07763, EC 1.1.1.100). Catalysed by 3-oxoacyl-[acyl-carrier protein] reductase: fabG, H9L05_18995.
* (2E)-Octadecenoyl-[acp] <=> Octadecanoyl-[acyl-carrier protein]. (2E)-Octadecenoyl-[acp] + NADH + H+ <=> Octadecanoyl-[acyl-carrier protein] + NAD+ (R07765, EC 1.3.1.9). Catalysed by enoyl-[acyl-carrier protein] reductase I: H9L05_02150.
* Links beta-Carotene and Zeaxanthin. beta-Carotene + 4 Reduced ferredoxin + 2 H+ + 2 Oxygen <=> Zeaxanthin + 4 Oxidized ferredoxin + 2 H2O (R09747, EC 1.14.15.24). Catalysed by beta-carotene 3-hydroxylase: H9L05_01315.
* Zeaxanthin <=> Adonixanthin. Zeaxanthin + 2 Reduced acceptor + 2 Oxygen <=> Adonixanthin + 2 Acceptor + 3 H2O (R07571, EC 1.14.99.64). Catalysed by beta-carotene/zeaxanthin 4-ketolase: H9L05_01275.
* Adonixanthin <=> Astaxanthin. Adonixanthin + 2 Reduced acceptor + 2 Oxygen <=> Astaxanthin + 2 Acceptor + 3 H2O (R07573, EC 1.14.99.64). Catalysed by beta-carotene/zeaxanthin 4-ketolase: H9L05_01275.
* Acyl-carrier protein <=> Pantetheine 4'-phosphate. Acyl-carrier protein + H2O <=> Pantetheine 4'-phosphate + Apo-[acyl-carrier protein] (R01623, EC 3.1.4.14). Catalysed by acyl carrier protein phosphodiesterase: H9L05_16425.
* Hexadecanoyl-[acp] <=> Hexadecenoyl-[acyl-carrier protein]. Hexadecanoyl-[acp] + 2 Reduced ferredoxin + Oxygen + 2 H+ <=> Hexadecenoyl-[acyl-carrier protein] + 2 Oxidized ferredoxin + 2 H2O (R08161, EC 1.14.19.2). Catalysed by acyl-[acyl-carrier protein] desaturase: H9L05_19065.
* Acetoacetyl-CoA <=> Acetoacetate. Succinyl-CoA + Acetoacetate <=> Succinate + Acetoacetyl-CoA (R00410, EC 2.8.3.5). Catalysed by 3-oxoacid CoA-transferase subunit A: H9L05_12335; 3-oxoacid CoA-transferase subunit B: H9L05_12325.
* Acetoacetyl-CoA <=> (S)-3-Hydroxybutanoyl-CoA. (S)-3-Hydroxybutanoyl-CoA + NADP+ <=> Acetoacetyl-CoA + NADPH + H+ (R01976, EC 1.1.1.157). Catalysed by 3-hydroxybutyryl-CoA dehydrogenase: H9L05_07280, H9L05_18055.
* Propanoyl-CoA <=> 2-Methylacetoacetyl-CoA. Propanoyl-CoA + Acetyl-CoA <=> CoA + 2-Methylacetoacetyl-CoA (R00927, EC 2.3.1.16). Catalysed by acetyl-CoA acyltransferase: H9L05_04840.
* 2,5-Dichloro-4-oxohex-2-enedioate <=> 2,5-Dichloro-carboxymethylenebut-2-en-4-olide. 2,5-Dichloro-carboxymethylenebut-2-en-4-olide + H2O <=> 2,5-Dichloro-4-oxohex-2-enedioate (R06835, EC 3.1.1.45). Catalysed by carboxymethylenebutenolidase: H9L05_02075, H9L05_20140.
* Fumarate <=> L-Aspartate. L-Aspartate <=> Fumarate + Ammonia (R00490, EC 4.3.1.1). Catalysed by aspartate ammonia-lyase: aspA (H9L05_06275).
* L-Glutamate <=> L-Glutamine. L-Glutamine + H2O <=> L-Glutamate + Ammonia (R00256, EC 3.5.1.2). Catalysed by phosphoribosylformylglycinamidine synthase subunit PurQ / glutaminase: H9L05_09075.
* 2-Oxoglutaramate <=> 2-Oxoglutarate. 2-Oxoglutaramate + H2O <=> 2-Oxoglutarate + Ammonia (R00269, EC 3.5.1.3). Catalysed by omega-amidase: H9L05_09275.
* L-Glutamate <=> D-Glutamate (R00260, EC 5.1.1.3). Catalysed by glutamate racemase: murI (H9L05_13705).
* 2-Oxoglutarate <=> L-Glutamate. 2 L-Glutamate + NADP+ <=> L-Glutamine + 2-Oxoglutarate + NADPH + H+ (R00114, EC 1.4.1.13). Catalysed by glutamate synthase (NADPH) small chain: H9L05_15205.
* L-Glutamate <=> (S)-1-Pyrroline-5-carboxylate. (S)-1-Pyrroline-5-carboxylate + NAD+ + 2 H2O <=> L-Glutamate + NADH + H+ (R00707, EC 1.2.1.88). Catalysed by 1-pyrroline-5-carboxylate dehydrogenase: pruA.
* (4R)-4-Hydroxy-2-oxoglutarate <=> L-erythro-4-Hydroxyglutamate. L-erythro-4-Hydroxyglutamate + 2-Oxoglutarate <=> (4R)-4-Hydroxy-2-oxoglutarate + L-Glutamate (R05052, EC 2.6.1.1). Catalysed by aspartate aminotransferase: H9L05_01575, H9L05_03510, H9L05_13600.
* L-erythro-4-Hydroxyglutamate <=> L-1-Pyrroline-3-hydroxy-5-carboxylate. L-1-Pyrroline-3-hydroxy-5-carboxylate + NAD+ + 2 H2O <=> L-erythro-4-Hydroxyglutamate + NADH + H+ (R04444, EC 1.2.1.88). Catalysed by 1-pyrroline-5-carboxylate dehydrogenase: pruA.
* L-erythro-4-Hydroxyglutamate <=> L-1-Pyrroline-3-hydroxy-5-carboxylate. L-1-Pyrroline-3-hydroxy-5-carboxylate + NADP+ + 2 H2O <=> L-erythro-4-Hydroxyglutamate + NADPH + H+ (R04445, EC 1.2.1.88). Catalysed by 1-pyrroline-5-carboxylate dehydrogenase: pruA.
* L-erythro-4-Hydroxyglutamate <=> L-4-Hydroxyglutamate semialdehyde. L-erythro-4-Hydroxyglutamate + NADH + H+ <=> L-4-Hydroxyglutamate semialdehyde + NAD+ + H2O (R05051, EC 1.2.1.88). Catalysed by 1-pyrroline-5-carboxylate dehydrogenase: pruA.
* Hydroxypyruvate <=> 2-Hydroxy-3-oxopropanoate (R01394, EC 5.3.1.22). Catalysed by hydroxypyruvate isomerase: H9L05_14325.
* Glycine <=> L-2-Amino-3-oxobutanoic acid. Acetyl-CoA + Glycine <=> CoA + L-2-Amino-3-oxobutanoic acid (R00371, EC 2.3.1.29). Catalysed by glycine C-acetyltransferase: kbl (H9L05_08540), H9L05_17675.
* Acetate <=> Acetyl adenylate. ATP + Acetate <=> Diphosphate + Acetyl adenylate (R00316, EC 6.2.1.1). Catalysed by acetyl-CoA synthetase: acs.
* Acetyl adenylate <=> Acetyl-CoA. Acetyl adenylate + CoA <=> AMP + Acetyl-CoA (R00236, EC 6.2.1.1). Catalysed by acetyl-CoA synthetase: acs.
* Acetaldehyde <=> Acetate. Acetaldehyde + NAD+ + H2O <=> Acetate + NADH + H+ (R00710, EC 1.2.1.3). Catalysed by aldehyde dehydrogenase (NAD+): H9L05_08935.
* Acetaldehyde <=> Acetate. Acetaldehyde + NADP+ + H2O <=> Acetate + NADPH + H+ (R00711, EC 1.2.1.-). Catalysed by aldehyde dehydrogenase: H9L05_03045.
* alpha-D-Ribose 1,2-cyclic phosphate 5-phosphate <=> D-Ribose 1,5-bisphosphate. alpha-D-Ribose 1,2-cyclic phosphate 5-phosphate + H2O <=> D-Ribose 1,5-bisphosphate (R10205, EC 3.1.4.55). Catalysed by phosphoribosyl 1,2-cyclic phosphate phosphodiesterase: H9L05_14565.
* Pyruvate <=> Acetyl-CoA. Pyruvate + CoA + NAD+ <=> Acetyl-CoA + CO2 + NADH + H+ (R00209, EC 1.2.1.104). Catalysed by pyruvate dehydrogenase E1 component subunit alpha: pdhA (H9L05_07150); pyruvate dehydrogenase E1 component subunit beta: H9L05_19735; dihydrolipoyl dehydrogenase: lpdA.
* Pyruvate <=> L-Cysteine. L-Cysteine + H2O <=> Hydrogen sulfide + Pyruvate + Ammonia (R00782, EC 4.4.1.1). Catalysed by cystathionine gamma-lyase: H9L05_11260.
* L-Cystine <=> Thiocysteine. L-Cystine + H2O <=> Pyruvate + Ammonia + Thiocysteine (R02408, EC 4.4.1.1). Catalysed by cystathionine gamma-lyase: H9L05_11260.
* L-Cysteate <=> 3-Sulfopyruvate. L-Cysteate + 2-Oxoglutarate <=> 3-Sulfopyruvate + L-Glutamate (R02433, EC 2.6.1.1). Catalysed by aspartate aminotransferase: H9L05_01575, H9L05_03510, H9L05_13600.
* 3-Sulfinylpyruvate <=> 3-Sulfino-L-alanine. 3-Sulfino-L-alanine + 2-Oxoglutarate <=> 3-Sulfinylpyruvate + L-Glutamate (R02619, EC 2.6.1.1). Catalysed by aspartate aminotransferase: H9L05_01575, H9L05_03510, H9L05_13600.
* L-Cysteine + [Enzyme]-cysteine <=> [Enzyme]-S-sulfanylcysteine. [Enzyme]-cysteine + L-Cysteine <=> [Enzyme]-S-sulfanylcysteine + L-Alanine (R07460, EC 2.8.1.7). Catalysed by cysteine desulfurase: H9L05_04925, H9L05_13745.
* Mercaptopyruvate <=> L-Cysteine. L-Cysteine + 2-Oxoglutarate <=> Mercaptopyruvate + Glutamate (R00896, EC 2.6.1.1). Catalysed by aspartate aminotransferase: H9L05_01575, H9L05_03510, H9L05_13600.
* Phosphoenolpyruvate <=> Pyruvate. Nucleoside triphosphate + Pyruvate <=> NDP + Phosphoenolpyruvate (R02320, EC 2.7.1.40). Catalysed by pyruvate kinase: pyk, H9L05_16295.
* 2-Oxoglutarate <=> Succinyl-CoA. 2-Oxoglutarate + CoA + NAD+ <=> Succinyl-CoA + CO2 + NADH + H+ (R08549, EC 1.2.1.105). Catalysed by 2-oxoglutarate dehydrogenase E1 component: H9L05_08765; dihydrolipoyl dehydrogenase: lpdA; 2-oxoglutarate dehydrogenase E2 component (dihydrolipoamide succinyltransferase): odhB, H9L05_18755.
* D-Glutamate <=> D-Glutamine. D-Glutamine + H2O <=> D-Glutamate + Ammonia (R01579, EC 3.5.1.2). Catalysed by phosphoribosylformylglycinamidine synthase subunit PurQ / glutaminase: H9L05_09075.
* Succinate semialdehyde <=> 2,4-Dihydroxyhept-2-enedioate. Succinate semialdehyde + Pyruvate <=> 2,4-Dihydroxyhept-2-enedioate (R01647, EC 4.1.2.52). Catalysed by 4-hydroxy-2-oxoheptanedioate aldolase: H9L05_21330.
* 2-Hydroxy-6-oxoocta-2,4,7-trienoate <=> 3-Vinylcatechol. 3-Vinylcatechol + Oxygen <=> 2-Hydroxy-6-oxoocta-2,4,7-trienoate (R05404, EC 1.13.11.2). Catalysed by catechol 2,3-dioxygenase: H9L05_12750.
* 2-Methylpropanoyl-CoA <=> 2-Methylprop-2-enoyl-CoA. 2-Methylpropanoyl-CoA + Acceptor <=> 2-Methylprop-2-enoyl-CoA + Reduced acceptor (R02661, EC 1.3.8.1). Catalysed by butyryl-CoA dehydrogenase: H9L05_09905.
* 2-Methylprop-2-enoyl-CoA <=> (S)-3-Hydroxyisobutyryl-CoA. 2-Methylprop-2-enoyl-CoA + H2O <=> (S)-3-Hydroxyisobutyryl-CoA (R04224, EC 4.2.1.17). Catalysed by enoyl-CoA hydratase: H9L05_18970.
* (S)-Methylmalonate semialdehyde <=> Methylmalonate. (S)-Methylmalonate semialdehyde + NAD+ + H2O <=> Methylmalonate + NADH + H+ (R03869, EC 1.2.1.3). Catalysed by aldehyde dehydrogenase (NAD+): H9L05_08935.
* 2-Phenylacetamide <=> Phenylacetic acid. 2-Phenylacetamide + H2O <=> Phenylacetic acid + Ammonia (R02540, EC 3.5.1.4). Catalysed by amidase: H9L05_21395.
* Mandelonitrile <=> Prunasin. Prunasin + H2O <=> Mandelonitrile + D-Glucose (R02558, EC 3.2.1.21). Catalysed by beta-glucosidase: H9L05_13010, H9L05_20760.
* Prunasin <=> Amygdalin. Prunasin + D-Glucose <=> Amygdalin + H2O (R02985, EC 3.2.1.21). Catalysed by beta-glucosidase: H9L05_13010, H9L05_20760.
* Quercetin <=> Isoquercitrin. Isoquercitrin + H2O <=> Quercetin + beta-D-Glucose (R13065, EC 3.2.1.21). Catalysed by beta-glucosidase: H9L05_13010, H9L05_20760.
* Itaconate <=> Itaconyl-CoA. ATP + Itaconate + CoA <=> ADP + Orthophosphate + Itaconyl-CoA (R02404, EC 6.2.1.5). Catalysed by succinyl-CoA synthetase alpha subunit: sucD; succinyl-CoA synthetase beta subunit: sucC.
* GTP <=> Guanosine 3'-diphosphate 5'-triphosphate. ATP + GTP <=> AMP + Guanosine 3'-diphosphate 5'-triphosphate (R00429, EC 2.7.6.5). Catalysed by GTP diphosphokinase / guanosine-3',5'-bis(diphosphate) 3'-diphosphatase: H9L05_12855.
* Guanosine 3'-diphosphate 5'-triphosphate <=> Guanosine 3',5'-bis(diphosphate). Guanosine 3'-diphosphate 5'-triphosphate + H2O <=> Guanosine 3',5'-bis(diphosphate) + Orthophosphate (R03409, EC 3.6.1.11, 3.6.1.40). Catalysed by exopolyphosphatase / guanosine-5'-triphosphate,3'-diphosphate pyrophosphatase: H9L05_10460, H9L05_19480.
* Guanosine 3',5'-bis(diphosphate) <=> GDP. Guanosine 3',5'-bis(diphosphate) + H2O <=> GDP + Diphosphate (R00336, EC 3.1.7.2). Catalysed by GTP diphosphokinase / guanosine-3',5'-bis(diphosphate) 3'-diphosphatase: H9L05_12855.
* GDP <=> GTP. GTP + Pyruvate <=> GDP + Phosphoenolpyruvate (R00430, EC 2.7.1.40). Catalysed by pyruvate kinase: pyk, H9L05_16295.
* GTP <=> 3',5'-Cyclic GMP. GTP <=> 3',5'-Cyclic GMP + Diphosphate (R00434, EC 4.6.1.1). Catalysed by adenylate cyclase: H9L05_03445, H9L05_13290, H9L05_14150.
* Xanthosine 5'-phosphate <=> Xanthosine. Xanthosine 5'-phosphate + H2O <=> Xanthosine + Orthophosphate (R02719, EC 3.1.3.5). Catalysed by 5'-nucleotidase: H9L05_11765; 5'/3'-nucleotidase: surE.
* dGTP <=> dGMP. dGTP + H2O <=> dGMP + Diphosphate (R01855, EC 3.6.1.-). Catalysed by XTP/dITP diphosphohydrolase: H9L05_10955.
* Deoxyguanosine <=> dGMP. dGMP + H2O <=> Deoxyguanosine + Orthophosphate (R01968, EC 3.1.3.5). Catalysed by 5'-nucleotidase: H9L05_11765; 5'/3'-nucleotidase: surE.
* Dihydrofolate <=> Folate. Dihydrofolate + NAD+ <=> Folate + NADH + H+ (R02235, EC 1.5.1.3). Catalysed by dihydrofolate reductase: H9L05_13795.
* Folate <=> Tetrahydrofolate. Tetrahydrofolate + 2 NAD+ <=> Folate + 2 NADH + 2 H+ (R00937, EC 1.5.1.3). Catalysed by dihydrofolate reductase: H9L05_13795.
* Folinic acid <=> 5,10-Methenyltetrahydrofolate. ATP + Folinic acid + H+ <=> ADP + Orthophosphate + 5,10-Methenyltetrahydrofolate (R02301, EC 6.3.3.2). Catalysed by 5-formyltetrahydrofolate cyclo-ligase: H9L05_08465.
* Tetrahydrofolate <=> 10-Formyltetrahydrofolate. L-Methionyl-tRNA + 10-Formyltetrahydrofolate <=> Tetrahydrofolate + N-Formylmethionyl-tRNA (R03940, EC 2.1.2.9). Catalysed by methionyl-tRNA formyltransferase: H9L05_13800.
* Folate <=> Tetrahydrofolate. Tetrahydrofolate + 2 NADP+ <=> Folate + 2 NADPH + 2 H+ (R00940, EC 1.5.1.3). Catalysed by dihydrofolate reductase: H9L05_13795.
* Dihydrofolate <=> Folate. Dihydrofolate + NADP+ <=> Folate + NADPH + H+ (R02236, EC 1.5.1.3). Catalysed by dihydrofolate reductase: H9L05_13795.
* L-Methionine <=> Methanethiol. O-Acetyl-L-homoserine + Methanethiol <=> L-Methionine + Acetate (R00651, EC 2.5.1.49). Catalysed by O-acetylhomoserine (thiol)-lyase: H9L05_09760.
* Thiosulfate <=> Sulfite. Thiosulfate + Cyanide ion <=> Sulfite + Thiocyanate (R01931, EC 2.8.1.1). Catalysed by thiosulfate sulfurtransferase: H9L05_16200, H9L05_18350, H9L05_21665.
* ATP <=> 3',5'-Cyclic AMP. ATP <=> 3',5'-Cyclic AMP + Diphosphate (R00089, EC 4.6.1.1). Catalysed by adenylate cyclase: H9L05_03445, H9L05_13290, H9L05_14150.
* 3',5'-Cyclic AMP <=> AMP. 3',5'-Cyclic AMP + H2O <=> AMP (R00191, EC 3.1.4.53). Catalysed by 3',5'-cyclic-AMP phosphodiesterase: H9L05_06860.
* dATP <=> dADP. dATP + Pyruvate <=> dADP + Phosphoenolpyruvate (R01138, EC 2.7.1.40). Catalysed by pyruvate kinase: pyk, H9L05_16295.
* dADP <=> dAMP. ATP + dAMP <=> ADP + dADP (R01547, EC 2.7.4.3). Catalysed by adenylate kinase: H9L05_02290.
* dAMP <=> Deoxyadenosine. dAMP + H2O <=> Deoxyadenosine + Orthophosphate (R02088, EC 3.1.3.5). Catalysed by 5'-nucleotidase: H9L05_11765; 5'/3'-nucleotidase: surE.
* dAMP <=> Deoxyadenosine. ATP + Deoxyadenosine <=> ADP + dAMP (R02089, EC 2.7.1.76). Catalysed by deoxyadenosine/deoxycytidine kinase: H9L05_01775.
* Dimethyl sulfone <=> Methanesulfonic acid. Dimethyl sulfone + 2 Reduced FMN + 2 Oxygen <=> Methanesulfonic acid + Formaldehyde + 2 FMN + 2 H2O (R10203, EC 1.14.14.35). Catalysed by dimethylsulfone monooxygenase: H9L05_05830.
* L-Methionine <=> L-Methionine S-oxide. L-Methionine + Thioredoxin disulfide + H2O <=> L-Methionine S-oxide + Thioredoxin (R02025, EC 1.8.4.14). Catalysed by L-methionine (R)-S-oxide reductase: H9L05_07685.
* Cob(I)yrinate a,c diamide <=> Adenosyl cobyrinate a,c diamide. Cob(I)yrinate a,c diamide + ATP <=> Adenosyl cobyrinate a,c diamide + Triphosphate (R05220, EC 2.5.1.17). Catalysed by cob(I)alamin adenosyltransferase: H9L05_11920.
* 3-Methyl-2-oxobutanoic acid <=> [Dihydrolipoyllysine-residue (2-methylpropanoyl)transferase] S-(2-methylpropanoyl)dihydrolipoyllysine. 3-Methyl-2-oxobutanoic acid + Enzyme N6-(lipoyl)lysine <=> [Dihydrolipoyllysine-residue (2-methylpropanoyl)transferase] S-(2-methylpropanoyl)dihydrolipoyllysine + CO2 (R01701, EC 1.2.4.4). Catalysed by 2-oxoisovalerate dehydrogenase E1 component: H9L05_16630.
* 2-Oxobutanoate <=> 2-(alpha-Hydroxypropyl)thiamine diphosphate. 2-Oxobutanoate + Thiamin diphosphate <=> 2-(alpha-Hydroxypropyl)thiamine diphosphate + CO2 (R10996, EC 1.2.4.4). Catalysed by 2-oxoisovalerate dehydrogenase E1 component: H9L05_16630.
* 2-(alpha-Hydroxypropyl)thiamine diphosphate <=> Enzyme N6-(S-propyldihydrolipoyl)lysine. 2-(alpha-Hydroxypropyl)thiamine diphosphate + Enzyme N6-(lipoyl)lysine <=> Enzyme N6-(S-propyldihydrolipoyl)lysine + Thiamin diphosphate (R10997, EC 1.2.4.4). Catalysed by 2-oxoisovalerate dehydrogenase E1 component: H9L05_16630.
* (S)-3-Methyl-2-oxopentanoic acid <=> [Dihydrolipoyllysine-residue (2-methylpropanoyl)transferase] S-(2-methylbutanoyl)dihydrolipoyllysine. (S)-3-Methyl-2-oxopentanoic acid + Enzyme N6-(lipoyl)lysine <=> [Dihydrolipoyllysine-residue (2-methylpropanoyl)transferase] S-(2-methylbutanoyl)dihydrolipoyllysine + CO2 (R04225, EC 1.2.4.4). Catalysed by 2-oxoisovalerate dehydrogenase E1 component: H9L05_16630.
* alpha-D-Glucose <=> D-Fructose (R00878, EC 5.3.1.5). Catalysed by xylose isomerase: xylA (H9L05_05985).
* D-Fructose <=> D-Fructose 6-phosphate. ATP + D-Fructose <=> ADP + D-Fructose 6-phosphate (R00760, EC 2.7.1.4). Catalysed by fructokinase: H9L05_14970.
* D-Fructose 1-phosphate <=> Glycerone phosphate. D-Fructose 1-phosphate <=> Glycerone phosphate + D-Glyceraldehyde (R02568, EC 4.1.2.13). Catalysed by fructose-bisphosphate aldolase, class I: H9L05_11280.
* alpha-D-Glucose <=> beta-D-Glucose (R01602, EC 5.1.3.3). Catalysed by aldose 1-epimerase: H9L05_20420.
* CMP <=> Cytidine. CMP + H2O <=> Cytidine + Orthophosphate (R00511, EC 3.1.3.5). Catalysed by 5'-nucleotidase: H9L05_11765; 5'/3'-nucleotidase: surE.
* Cytidine <=> Uridine. Cytidine + H2O <=> Uridine + Ammonia (R01878, EC 3.5.4.5). Catalysed by cytidine deaminase: cdd (H9L05_18890).
* CMP <=> Cytidine. ATP + Cytidine <=> ADP + CMP (R00513, EC 2.7.1.48). Catalysed by uridine kinase: H9L05_10950.
* CMP <=> Cytidine. UTP + Cytidine <=> UDP + CMP (R00516). Catalysed by uridine kinase: H9L05_10950.
* CMP <=> Cytidine. GTP + Cytidine <=> GDP + CMP (R00517, EC 2.7.1.48). Catalysed by uridine kinase: H9L05_10950.
* CMP <=> Cytidine. dATP + Cytidine <=> dADP + CMP (R01548). Catalysed by uridine kinase: H9L05_10950.
* CMP <=> Cytidine. dGTP + Cytidine <=> dGDP + CMP (R02091). Catalysed by uridine kinase: H9L05_10950.
* CMP <=> Cytidine. dCTP + Cytidine <=> dCDP + CMP (R02371). Catalysed by uridine kinase: H9L05_10950.
* CMP <=> Cytidine. dUTP + Cytidine <=> dUDP + CMP (R02372). Catalysed by uridine kinase: H9L05_10950.
* CDP <=> CMP. ATP + CMP <=> ADP + CDP (R00512, EC 2.7.4.25). Catalysed by CMP/dCMP kinase: H9L05_03145.
* dCTP <=> dUTP. dCTP + H2O <=> dUTP + Ammonia (R02325, EC 3.5.4.13). Catalysed by dCTP deaminase: H9L05_19990.
* L-Serine <=> Dehydroalanine. L-Serine <=> Dehydroalanine + H2O (R00590, EC 4.3.1.17). Catalysed by L-serine dehydratase: sdaAA, sdaAB.
* L-Serine <=> L-Cysteine. L-Serine + Hydrogen sulfide <=> L-Cysteine + H2O (R00891, EC 4.2.1.22). Catalysed by cystathionine beta-synthase: H9L05_03180.
* Chitin <=> N-Acetyl-D-glucosamine. Chitin + H2O <=> N-Acetyl-D-glucosamine + Chitin (R01206, EC 3.2.1.14). Catalysed by chitinase: H9L05_00600, H9L05_13895.
* Chitin <=> Chitobiose. Chitin + H2O <=> Chitobiose + Chitin (R02334, EC 3.2.1.14). Catalysed by chitinase: H9L05_00600, H9L05_13895.
* Chitobiose <=> N-Acetyl-D-glucosamine. Chitobiose + H2O <=> 2 N-Acetyl-D-glucosamine (R00022, EC 3.2.1.52). Catalysed by hexosaminidase: H9L05_12305.
* Uroporphyrinogen I <=> Coproporphyrinogen I. Uroporphyrinogen I <=> Coproporphyrinogen I + 4 CO2 (R04972, EC 4.1.1.37). Catalysed by uroporphyrinogen decarboxylase: hemE.
* Protoporphyrin <=> Magnesium protoporphyrin. ATP + Protoporphyrin + Magnesium cation + H2O <=> ADP + Orthophosphate + Magnesium protoporphyrin + 2 H+ (R03877, EC 6.6.1.1). Catalysed by magnesium chelatase subunit I: H9L05_19040.
* Heme <=> Heme O. Heme + H2O + trans,trans-Farnesyl diphosphate <=> Heme O + Diphosphate (R07411, EC 2.5.1.141). Catalysed by heme o synthase: cyoE (H9L05_12240).
* Hydroxyproline <=> L-1-Pyrroline-3-hydroxy-5-carboxylate. Hydroxyproline + NAD+ <=> L-1-Pyrroline-3-hydroxy-5-carboxylate + NADH + H+ (R03291, EC 1.5.1.2). Catalysed by pyrroline-5-carboxylate reductase: H9L05_18505.
* Hydroxyproline <=> L-1-Pyrroline-3-hydroxy-5-carboxylate. Hydroxyproline + NADP+ <=> L-1-Pyrroline-3-hydroxy-5-carboxylate + NADPH + H+ (R03293, EC 1.5.1.2). Catalysed by pyrroline-5-carboxylate reductase: H9L05_18505.
* UMP <=> Uridine. UMP + H2O <=> Uridine + Orthophosphate (R00963, EC 3.1.3.5). Catalysed by 5'-nucleotidase: H9L05_11765; 5'/3'-nucleotidase: surE.
* UMP <=> Uracil. UMP + Diphosphate <=> Uracil + 5-Phospho-alpha-D-ribose 1-diphosphate (R00966, EC 2.4.2.9). Catalysed by uracil phosphoribosyltransferase: upp (H9L05_04425).
* UMP <=> Uridine. UTP + Uridine <=> UDP + UMP (R00967). Catalysed by uridine kinase: H9L05_10950.
* UMP <=> Uridine. GTP + Uridine <=> GDP + UMP (R00968, EC 2.7.1.48). Catalysed by uridine kinase: H9L05_10950.
* UMP <=> Uridine. ITP + Uridine <=> IDP + UMP (R00970). Catalysed by uridine kinase: H9L05_10950.
* UMP <=> Uridine. dGTP + Uridine <=> dGDP + UMP (R01880). Catalysed by uridine kinase: H9L05_10950.
* UMP <=> Uridine. dTTP + Uridine <=> dTDP + UMP (R02097). Catalysed by uridine kinase: H9L05_10950.
* UMP <=> Uridine. dCTP + Uridine <=> dCDP + UMP (R02327). Catalysed by uridine kinase: H9L05_10950.
* UMP <=> Uridine. dUTP + Uridine <=> dUDP + UMP (R02332). Catalysed by uridine kinase: H9L05_10950.
* Riboflavin <=> FMN. FMN + H2O <=> Riboflavin + Orthophosphate (R00548, EC 3.1.3.2). Catalysed by tartrate-resistant acid phosphatase type 5: H9L05_15140.
* Thiamin diphosphate <=> Thiamin monophosphate. Thiamin diphosphate + H2O <=> Thiamin monophosphate + Orthophosphate (R00615, EC 3.6.1.-). Catalysed by ribosome biogenesis GTPase / thiamine phosphate phosphatase: rsgA.
* Thiamin diphosphate <=> Thiamin triphosphate. Thiamin diphosphate + ADP <=> Thiamin triphosphate + AMP (R11319, EC 2.7.4.3). Catalysed by adenylate kinase: H9L05_02290.
* Inositol 1-phosphate <=> myo-Inositol. Inositol 1-phosphate + H2O <=> myo-Inositol + Orthophosphate (R01185, EC 3.1.3.25). Catalysed by myo-inositol-1(or 4)-monophosphatase: H9L05_06775.
* Menaquinone <=> Menaquinol. Menaquinone + H+ + NADH <=> Menaquinol + NAD+ (R02964, EC 1.6.5.2). Catalysed by NAD(P)H dehydrogenase (quinone): wrbA (H9L05_09970).
* UDP-N-acetylmuramoyl-L-alanyl-D-glutamyl-6-carboxy-L-lysyl-D-alanyl-D-alanine <=> Undecaprenyl-diphospho-N-acetylmuramoyl-L-alanyl-D-glutamyl-meso-2,6-diaminopimeloyl-D-alanyl-D-alanine. UDP-N-acetylmuramoyl-L-alanyl-D-glutamyl-6-carboxy-L-lysyl-D-alanyl-D-alanine + di-trans,poly-cis-Undecaprenyl phosphate <=> UMP + Undecaprenyl-diphospho-N-acetylmuramoyl-L-alanyl-D-glutamyl-meso-2,6-diaminopimeloyl-D-alanyl-D-alanine (R05630, EC 2.7.8.13). Catalysed by phospho-N-acetylmuramoyl-pentapeptide-transferase: H9L05_01220.
* Sucrose <=> D-Glucose + D-Fructose. Sucrose + H2O <=> D-Fructose + D-Glucose (R00801, EC 3.2.1.20). Catalysed by alpha-glucosidase: H9L05_12600, H9L05_15430.
* alpha,alpha-Trehalose <=> D-Glucose. alpha,alpha-Trehalose + H2O <=> 2 D-Glucose (R00010, EC 3.2.1.28). Catalysed by alpha,alpha-trehalase: treF (H9L05_08090).
* UDP-glucose <=> alpha,alpha'-Trehalose 6-phosphate. UDP-glucose + alpha-D-Glucose 6-phosphate <=> UDP + alpha,alpha'-Trehalose 6-phosphate (R02737, EC 2.4.1.15). Catalysed by trehalose 6-phosphate synthase/phosphatase: H9L05_20815.
* alpha,alpha'-Trehalose 6-phosphate <=> alpha,alpha-Trehalose. alpha,alpha'-Trehalose 6-phosphate + H2O <=> alpha,alpha-Trehalose + Orthophosphate (R02778, EC 3.1.3.12). Catalysed by trehalose 6-phosphate synthase/phosphatase: H9L05_20815.
* Cellobiose <=> D-Glucose. Cellobiose + H2O <=> 2 D-Glucose (R00306, EC 3.2.1.21). Catalysed by beta-glucosidase: H9L05_13010, H9L05_20760.
* Cellodextrin <=> Cellobiose. Cellodextrin + (n-2) H2O <=> (n-2) D-Glucose + Cellobiose (R02887, EC 3.2.1.21). Catalysed by beta-glucosidase: H9L05_13010, H9L05_20760.
* beta-D-Glucoside <=> D-Glucose. beta-D-Glucoside + H2O <=> D-Glucose + ROH (R03527, EC 3.2.1.21). Catalysed by beta-glucosidase: H9L05_13010, H9L05_20760.
* D-Glucuronolactone <=> D-Glucarate. D-Glucuronolactone + NAD+ + 2 H2O <=> D-Glucarate + NADH + H+ (R02957, EC 1.2.1.3). Catalysed by aldehyde dehydrogenase (NAD+): H9L05_08935.
